A KEGG organism pathway
Organism: Mycobacterium canettii CIPT 140070017 (Prokaryotes > Bacteria > Actinomycetota > Mycobacterium) (part 3 of 3)
Derived from the reference map by orthology, which does not show that the pathway is active here.

Further reactions
* sn-Glycerol 3-phosphate <=> Glycerone phosphate. sn-Glycerol 3-phosphate + FAD <=> Glycerone phosphate + FADH2 (R00848, EC 1.1.5.3). Catalysed by glycerol-3-phosphate dehydrogenase: glpD (BN45_50580), glpD (BN45_60340).
* sn-Glycerol 3-phosphate <=> 1-Acyl-sn-glycerol 3-phosphate. sn-Glycerol 3-phosphate + Acyl-CoA <=> 1-Acyl-sn-glycerol 3-phosphate + CoA (R00851, EC 2.3.1.15). Catalysed by glycerol-3-phosphate O-acyltransferase: plsB (BN45_40026), plsB (BN45_50865).
* D-Ribulose 5-phosphate <=> D-Xylulose 5-phosphate (R01529, EC 5.1.3.1). Catalysed by ribulose-phosphate 3-epimerase: rpe (BN45_30500).
* 2-Polyprenyl-6-methoxy-1,4-benzoquinone <=> 2-Polyprenyl-3-methyl-6-methoxy-1,4-benzoquinone. 2-Polyprenyl-6-methoxy-1,4-benzoquinone + S-Adenosyl-L-methionine <=> 2-Polyprenyl-3-methyl-6-methoxy-1,4-benzoquinone + S-Adenosyl-L-homocysteine (R08774). Catalysed by demethylmenaquinone methyltransferase / 2-methoxy-6-polyprenyl-1,4-benzoquinol methylase: ubiE.
* D-Fructose 6-phosphate <=> D-Fructose 1,6-bisphosphate. ATP + D-Fructose 6-phosphate <=> ADP + D-Fructose 1,6-bisphosphate (R00756, EC 2.7.1.11). Catalysed by 6-phosphofructokinase 2: pfkB (BN45_50323); ATP-dependent phosphofructokinase / diphosphate-dependent phosphofructokinase: pfkA (BN45_51436).
* D-Fructose 1,6-bisphosphate <=> Glycerone phosphate + D-Glyceraldehyde 3-phosphate (R01068, EC 4.1.2.13). Catalysed by fructose-bisphosphate aldolase, class II: fba (BN45_10405).
* D-Glyceraldehyde 3-phosphate <=> Glycerone phosphate (R01015, EC 5.3.1.1). Catalysed by triosephosphate isomerase (TIM): tpi (BN45_30528).
* D-Glyceraldehyde 3-phosphate <=> 3-Phospho-D-glyceroyl phosphate. D-Glyceraldehyde 3-phosphate + Orthophosphate + NAD+ <=> 3-Phospho-D-glyceroyl phosphate + NADH + H+ (R01061, EC 1.2.1.12). Catalysed by glyceraldehyde 3-phosphate dehydrogenase (phosphorylating): gap (BN45_30526).
* D-Glyceraldehyde 3-phosphate + D-Fructose 6-phosphate <=> D-Erythrose 4-phosphate + D-Xylulose 5-phosphate. D-Fructose 6-phosphate + D-Glyceraldehyde 3-phosphate <=> D-Erythrose 4-phosphate + D-Xylulose 5-phosphate (R01067, EC 2.2.1.1). Catalysed by transketolase: tkt (BN45_30541).
* D-Glyceraldehyde 3-phosphate + Sedoheptulose 7-phosphate <=> D-Xylulose 5-phosphate + D-Ribose 5-phosphate. Sedoheptulose 7-phosphate + D-Glyceraldehyde 3-phosphate <=> D-Ribose 5-phosphate + D-Xylulose 5-phosphate (R01641, EC 2.2.1.1). Catalysed by transketolase: tkt.
* D-Ribose 5-phosphate <=> 5-Phospho-alpha-D-ribose 1-diphosphate. ATP + D-Ribose 5-phosphate <=> AMP + 5-Phospho-alpha-D-ribose 1-diphosphate (R01049, EC 2.7.6.1). Catalysed by ribose-phosphate pyrophosphokinase: prsA (BN45_30050).
* D-Ribose 5-phosphate <=> D-Ribulose 5-phosphate (R01056, EC 5.3.1.6). Catalysed by ribose 5-phosphate isomerase B: rpiB (BN45_50848).
* D-Glyceraldehyde 3-phosphate + Sedoheptulose 7-phosphate <=> D-Erythrose 4-phosphate + D-Fructose 6-phosphate. Sedoheptulose 7-phosphate + D-Glyceraldehyde 3-phosphate <=> D-Erythrose 4-phosphate + D-Fructose 6-phosphate (R08575, EC 2.2.1.2). Catalysed by transaldolase: tal (BN45_30540).
* D-Fructose 6-phosphate <=> D-Fructose 1,6-bisphosphate. D-Fructose 1,6-bisphosphate + H2O <=> D-Fructose 6-phosphate + Orthophosphate (R00762, EC 3.1.3.11). Catalysed by fructose-1,6-bisphosphatase II: BN45_30141; fructose-bisphosphatase: gpm (BN45_60239).
* D-Fructose 6-phosphate <=> D-Fructose 1,6-bisphosphate. Diphosphate + D-Fructose 6-phosphate <=> Orthophosphate + D-Fructose 1,6-bisphosphate (R00764, EC 2.7.1.90). Catalysed by ATP-dependent phosphofructokinase / diphosphate-dependent phosphofructokinase: pfkA.
* 2-Oxoadipate <=> Glutaryl-CoA. 2-Oxoadipate + CoA + NAD+ <=> Glutaryl-CoA + CO2 + NADH + H+ (R01933, EC 1.2.1.-). Catalysed by dihydrolipoyl dehydrogenase: lpd.
* Glutaryl-CoA <=> Crotonoyl-CoA. Glutaryl-CoA + Electron-transferring flavoprotein <=> Crotonoyl-CoA + Reduced electron-transferring flavoprotein + CO2 (R02488, EC 1.3.8.6). Catalysed by glutaryl-CoA dehydrogenase: fadE (BN45_10438).
* Cephalosporin C <=> (7R)-7-(5-Carboxy-5-oxopentanoyl)aminocephalosporinate. Cephalosporin C + H2O + Oxygen <=> (7R)-7-(5-Carboxy-5-oxopentanoyl)aminocephalosporinate + Ammonia + Hydrogen peroxide (R07400, EC 1.4.3.3). Catalysed by D-amino-acid oxidase: aao (BN45_50176).
* Indole <=> L-Tryptophan. L-Serine + Indole <=> L-Tryptophan + H2O (R00674, EC 4.2.1.20). Catalysed by tryptophan synthase alpha chain: trpA; tryptophan synthase beta chain: trpB.
* L-Arginine <=> L-Citrulline. L-Arginine + H2O <=> L-Citrulline + Ammonia (R00552, EC 3.5.3.6). Catalysed by arginine deiminase: arcA (BN45_30033).
* Propanoyl-CoA <=> (S)-Methylmalonyl-CoA. ATP + Propanoyl-CoA + HCO3- <=> ADP + Orthophosphate + (S)-Methylmalonyl-CoA (R01859, EC 6.4.1.3). Catalysed by acetyl-CoA/propionyl-CoA/long-chain acyl-CoA carboxylase, biotin carboxylase, biotin carboxyl carrier protein: accA; acetyl-CoA/propionyl-CoA carboxylase carboxyl transferase subunit: accD; propionyl-CoA/long-chain acyl-CoA carboxylase carboxyl transferase subunit: accD (BN45_60317); acyl-CoA carboxylase epsilon subunit: BN45_60319.
* Prephenate <=> 3-(4-Hydroxyphenyl)pyruvate. Prephenate + NAD+ <=> 3-(4-Hydroxyphenyl)pyruvate + CO2 + NADH + H+ (R01728, EC 1.3.1.12). Catalysed by prephenate dehydrogenase: BN45_110112.
* Isocitrate <=> Oxalosuccinate. Isocitrate + NADP+ <=> Oxalosuccinate + NADPH + H+ (R01899, EC 1.1.1.42). Catalysed by isocitrate dehydrogenase: icd (BN45_10078), icd (BN45_60383).
* Oxalosuccinate <=> 2-Oxoglutarate. Oxalosuccinate <=> 2-Oxoglutarate + CO2 (R00268, EC 1.1.1.42). Catalysed by isocitrate dehydrogenase: icd.
* (S)-Malate <=> Oxaloacetate. (S)-Malate + Quinone <=> Oxaloacetate + Hydroquinone (R00361, EC 1.1.5.4). Catalysed by malate dehydrogenase (quinone): mqo (BN45_51248).
* (S)-Malate <=> Fumarate. (S)-Malate <=> Fumarate + H2O (R01082, EC 4.2.1.2). Catalysed by fumarate hydratase, class II: fum (BN45_30140).
* D-Glucose 1-phosphate <=> alpha-D-Glucose 6-phosphate (R00959, EC 5.4.2.2). Catalysed by phosphoglucomutase: pgm (BN45_60056).
* alpha-D-Glucose 6-phosphate <=> beta-D-Glucose 6-phosphate (R02739, EC 5.3.1.9). Catalysed by glucose-6-phosphate isomerase: pgi (BN45_20251).
* beta-D-Glucose 6-phosphate <=> D-Glucono-1,5-lactone 6-phosphate. beta-D-Glucose 6-phosphate + NADP+ <=> D-Glucono-1,5-lactone 6-phosphate + NADPH + H+ (R02736, EC 1.1.1.363, 1.1.1.49). Catalysed by glucose-6-phosphate 1-dehydrogenase: zwf (BN45_30169), zwf (BN45_30539).
* D-Glucono-1,5-lactone 6-phosphate <=> 6-Phospho-D-gluconate. D-Glucono-1,5-lactone 6-phosphate + H2O <=> 6-Phospho-D-gluconate (R02035, EC 3.1.1.31). Catalysed by 6-phosphogluconolactonase: devB (BN45_30537).
* 6-Phospho-D-gluconate <=> D-Ribulose 5-phosphate. 6-Phospho-D-gluconate + NADP+ <=> D-Ribulose 5-phosphate + CO2 + NADPH + H+ (R01528, EC 1.1.1.44). Catalysed by 6-phosphogluconate dehydrogenase: gnd (BN45_30170), gnd (BN45_50108).
* 6-Phospho-D-gluconate <=> D-Ribulose 5-phosphate. 6-Phospho-D-gluconate + NAD+ <=> D-Ribulose 5-phosphate + CO2 + NADH + H+ (R10221, EC 1.1.1.343). Catalysed by 6-phosphogluconate dehydrogenase: gnd.
* beta-D-Glucose 6-phosphate <=> D-Glucono-1,5-lactone 6-phosphate. beta-D-Glucose 6-phosphate + NAD+ <=> D-Glucono-1,5-lactone 6-phosphate + NADH + H+ (R10907, EC 1.1.1.363). Catalysed by glucose-6-phosphate 1-dehydrogenase: zwf.
* alpha-D-Glucose 6-phosphate <=> beta-D-Fructose 6-phosphate (R02740, EC 5.3.1.9). Catalysed by glucose-6-phosphate isomerase: pgi.
* alpha-D-Glucose 6-phosphate <=> D-Fructose 6-phosphate (R13199, EC 5.3.1.9). Catalysed by glucose-6-phosphate isomerase: pgi.
* D-Glucose 1-phosphate <=> D-Glucose 6-phosphate (R08639, EC 5.4.2.2). Catalysed by phosphoglucomutase: pgm.
* D-Glucose 6-phosphate <=> D-Glucose. ATP + D-Glucose <=> ADP + D-Glucose 6-phosphate (R00299, EC 2.7.1.2). Catalysed by glucokinase: BN45_10744.
* D-Glucose 6-phosphate <=> D-Fructose 6-phosphate (R00771, EC 5.3.1.9). Catalysed by glucose-6-phosphate isomerase: pgi.
* D-Glucose 6-phosphate <=> 1D-myo-Inositol 3-phosphate (R07324, EC 5.5.1.4). Catalysed by myo-inositol-1-phosphate synthase: ino (BN45_10053).
* 1D-myo-Inositol 3-phosphate <=> myo-Inositol. 1D-myo-Inositol 3-phosphate + H2O <=> myo-Inositol + Orthophosphate (R01187, EC 3.1.3.25). Catalysed by myo-inositol-1(or 4)-monophosphatase: impA (BN45_40072), suhB (BN45_51080).
* Starch <=> D-Glucose 1-phosphate. Starch + Orthophosphate <=> Amylose + D-Glucose 1-phosphate (R02111, EC 2.4.1.1). Catalysed by glycogen phosphorylase: glgP (BN45_30410); 4-alpha-glucanotransferase: malQ (BN45_50038).
* Starch <=> Maltose + Dextrin. Starch <=> Dextrin + Maltose (R02112, EC 3.2.1.1). Catalysed by maltose alpha-D-glucosyltransferase / alpha-amylase: treS (BN45_10143).
* Maltodextrin <=> Maltose. Maltodextrin + H2O <=> Maltose (R11262, EC 3.2.1.1). Catalysed by maltose alpha-D-glucosyltransferase / alpha-amylase: treS.
* alpha,alpha-Trehalose <=> D-Glucose. alpha,alpha-Trehalose + H2O <=> 2 D-Glucose (R00010, EC 3.2.1.28). Catalysed by alpha,alpha-trehalase: BN45_50778.
* L-Homoserine <=> O-Succinyl-L-homoserine. Succinyl-CoA + L-Homoserine <=> CoA + O-Succinyl-L-homoserine (R01777, EC 2.3.1.46). Catalysed by homoserine O-acetyltransferase/O-succinyltransferase: metX (BN45_60385).
* O-Succinyl-L-homoserine <=> Succinate + L-Cystathionine. O-Succinyl-L-homoserine + L-Cysteine <=> L-Cystathionine + Succinate (R03260, EC 2.5.1.48). Catalysed by cystathionine gamma-synthase: metB (BN45_30121).
* Succinate <=> Succinyl-CoA. ATP + Succinate + CoA <=> ADP + Orthophosphate + Succinyl-CoA (R00405, EC 6.2.1.5). Catalysed by succinyl-CoA synthetase alpha subunit: sucD (BN45_20260); succinyl-CoA synthetase beta subunit: sucC (BN45_20259).
* Succinate <=> Fumarate. Quinone + Succinate <=> Hydroquinone + Fumarate (R02164, EC 1.3.5.1). Catalysed by succinate dehydrogenase flavoprotein subunit: BN45_10272, sdhA (BN45_60359); succinate dehydrogenase iron-sulfur subunit: BN45_10271, sdhB (BN45_60360); succinate dehydrogenase cytochrome b subunit: sdhC (BN45_60357); succinate dehydrogenase membrane anchor subunit: sdhD (BN45_60358); succinate dehydrogenase flavoprotein subunit: frdA (BN45_40028); succinate dehydrogenase iron-sulfur subunit: frdB (BN45_40029); succinate dehydrogenase subunit C: frdC (BN45_40030); succinate dehydrogenase subunit D: frdD (BN45_40031).
* L-Threonine <=> 2-Oxobutanoate. L-Threonine <=> 2-Oxobutanoate + Ammonia (R00996, EC 4.3.1.19). Catalysed by threonine dehydratase: ilvA.
* beta-Citronellol <=> (R)-(+)-Citronellal. beta-Citronellol + NAD+ <=> (R)-(+)-Citronellal + NADH + H+ (R10125, EC 1.1.1.-). Catalysed by citronellol/citronellal dehydrogenase: BN45_60252.
* Penicillin <=> Penicilloic acid. Penicillin + H2O <=> Penicilloic acid (R06363, EC 3.5.2.6). Catalysed by beta-lactamase class A: blaC (BN45_50375).
* Fe-coproporphyrin III <=> Coproporphyrin III. Fe-coproporphyrin III + 2 H+ <=> Coproporphyrin III + Fe2+ (R11329, EC 4.99.1.9). Catalysed by protoporphyrin/coproporphyrin ferrochelatase: hemZ.
* Aminofructose 6-phosphate <=> Iminoerythrose 4-phosphate. Aminofructose 6-phosphate + D-Ribose 5-phosphate <=> Iminoerythrose 4-phosphate + Sedoheptulose 7-phosphate (R06590, EC 2.2.1.1). Catalysed by transketolase: tkt.
* AMP <=> ADP. ATP + AMP <=> 2 ADP (R00127, EC 2.7.4.3). Catalysed by adenylate kinase: adk (BN45_10840).
* IMP <=> 1-(5'-Phosphoribosyl)-5-formamido-4-imidazolecarboxamide. IMP + H2O <=> 1-(5'-Phosphoribosyl)-5-formamido-4-imidazolecarboxamide (R01127, EC 3.5.4.10). Catalysed by phosphoribosylaminoimidazolecarboxamide formyltransferase / IMP cyclohydrolase: purH (BN45_20266).
* IMP <=> Xanthosine 5'-phosphate. IMP + NAD+ + H2O <=> Xanthosine 5'-phosphate + NADH + H+ (R01130, EC 1.1.1.205). Catalysed by IMP dehydrogenase: guaB (BN45_70055), guaB (BN45_70056).
* Xanthosine 5'-phosphate <=> Xanthine. Xanthosine 5'-phosphate + Diphosphate <=> Xanthine + 5-Phospho-alpha-D-ribose 1-diphosphate (R02142, EC 2.4.2.8). Catalysed by hypoxanthine phosphoribosyltransferase: hpt (BN45_100136).
* Xanthosine <=> Xanthine. Xanthosine + H2O <=> Xanthine + D-Ribose (R02143, EC 3.2.2.1). Catalysed by purine nucleosidase: iunH (BN45_70035).
* Xanthosine <=> Xanthine. Xanthosine + Orthophosphate <=> Xanthine + alpha-D-Ribose 1-phosphate (R02297, EC 2.4.2.1). Catalysed by purine-nucleoside phosphorylase: deoD (BN45_60346).
* L-Asparagine <=> L-Aspartate. L-Asparagine + H2O <=> L-Aspartate + Ammonia (R00485, EC 3.5.1.1). Catalysed by L-asparaginase: ansA (BN45_40013).
* Sulfate <=> Adenylyl sulfate. ATP + Sulfate <=> Diphosphate + Adenylyl sulfate (R00529, EC 2.7.7.4). Catalysed by bifunctional enzyme CysN/CysC: BN45_30356; sulfate adenylyltransferase subunit 2: cysD (BN45_30355).
* L-Asparagine <=> L-Aspartate. ATP + L-Aspartate + L-Glutamine + H2O <=> AMP + Diphosphate + L-Asparagine + L-Glutamate (R00578, EC 6.3.5.4). Catalysed by asparagine synthase (glutamine-hydrolysing): asnB (BN45_50527).
* Ethanol <=> Acetaldehyde. Ethanol + NADP+ <=> Acetaldehyde + NADPH + H+ (R00746, EC 1.1.1.2). Catalysed by alcohol dehydrogenase (NADP+): adhC (BN45_60026).
* Ethanol <=> Acetaldehyde. Ethanol + NAD+ <=> Acetaldehyde + NADH + H+ (R00754, EC 1.1.1.1). Catalysed by alcohol dehydrogenase: adh (BN45_40005); S-(hydroxymethyl)glutathione dehydrogenase / alcohol dehydrogenase: adhB (BN45_20030); alcohol dehydrogenase, propanol-preferring: adhA (BN45_50127).
* 5-Phosphoribosylamine <=> 5-Phospho-alpha-D-ribose 1-diphosphate. 5-Phosphoribosylamine + Diphosphate + L-Glutamate <=> L-Glutamine + 5-Phospho-alpha-D-ribose 1-diphosphate + H2O (R01072, EC 2.4.2.14). Catalysed by amidophosphoribosyltransferase: purF (BN45_20075).
* L-Leucine <=> 4-Methyl-2-oxopentanoate. L-Leucine + 2-Oxoglutarate <=> 4-Methyl-2-oxopentanoate + L-Glutamate (R01090, EC 2.6.1.42). Catalysed by branched-chain amino acid aminotransferase: ilvE.
* Butanoyl-CoA <=> Crotonoyl-CoA. Butanoyl-CoA + FAD <=> FADH2 + Crotonoyl-CoA (R01175, EC 1.3.8.7). Catalysed by acyl-CoA dehydrogenase: fadE (BN45_10148), fadE (BN45_10172), fadE (BN45_10254), fadE (BN45_20284), fadE (BN45_60146).
* beta-D-Glucose <=> beta-D-Glucose 6-phosphate. ATP + beta-D-Glucose <=> ADP + beta-D-Glucose 6-phosphate (R01600, EC 2.7.1.2). Catalysed by glucokinase: BN45_10744.
* beta-D-Glucose <=> beta-D-Glucose 6-phosphate. Polyphosphate + beta-D-Glucose <=> Polyphosphate + beta-D-Glucose 6-phosphate (R02187, EC 2.7.1.63). Catalysed by polyphosphate glucokinase: ppgK (BN45_51081).
* Apo-[acyl-carrier protein] <=> Acyl-carrier protein. CoA + Apo-[acyl-carrier protein] <=> Adenosine 3',5'-bisphosphate + Acyl-carrier protein (R01625, EC 2.7.8.7). Catalysed by holo-[acyl-carrier protein] synthase: acpS (BN45_50911); enterobactin synthetase component D / holo-[acyl-carrier protein] synthase: BN45_51180.
* alpha-D-Glucose <=> alpha-D-Glucose 6-phosphate. ATP + alpha-D-Glucose <=> ADP + alpha-D-Glucose 6-phosphate (R01786, EC 2.7.1.2). Catalysed by glucokinase: BN45_10744.
* (S)-3-Hydroxybutanoyl-CoA <=> Acetoacetyl-CoA. (S)-3-Hydroxybutanoyl-CoA + NAD+ <=> Acetoacetyl-CoA + NADH + H+ (R01975, EC 1.1.1.35). Catalysed by 3-hydroxyacyl-CoA dehydrogenase / enoyl-CoA hydratase / 3-hydroxybutyryl-CoA epimerase: fadB (BN45_20151).
* alpha-D-Glucose <=> alpha-D-Glucose 6-phosphate. Polyphosphate + alpha-D-Glucose <=> Polyphosphate + alpha-D-Glucose 6-phosphate (R02189, EC 2.7.1.63). Catalysed by polyphosphate glucokinase: ppgK.
* N-Acetylornithine <=> N-Acetyl-L-glutamate 5-semialdehyde. N-Acetylornithine + 2-Oxoglutarate <=> N-Acetyl-L-glutamate 5-semialdehyde + L-Glutamate (R02283, EC 2.6.1.11). Catalysed by acetylornithine/N-succinyldiaminopimelate aminotransferase: argD (BN45_40128).
* Prunasin <=> Mandelonitrile. Prunasin + H2O <=> Mandelonitrile + D-Glucose (R02558, EC 3.2.1.21). Catalysed by beta-glucosidase: bglS.
* Long-chain acyl-CoA <=> Long-chain alcohol. Long-chain acyl-CoA + 2 NADPH + 2 H+ <=> Long-chain alcohol + 2 NADP+ + CoA (R10104, EC 1.2.1.84). Catalysed by alcohol-forming fatty acyl-CoA reductase: BN45_70033.
* Long-chain alcohol <=> Wax ester. Long-chain acyl-CoA + Long-chain alcohol <=> CoA + Wax ester (R13459, EC 2.3.1.75). Catalysed by wax synthase / diacylglycerol O-acyltransferase: BN45_10243, BN45_110094, BN45_110101, BN45_20187, BN45_30516, BN45_50014, BN45_50619, BN45_50867, BN45_60075, BN45_60076, BN45_60134, BN45_60263, BN45_70010, BN45_70141.
* Prunasin <=> Amygdalin. Prunasin + D-Glucose <=> Amygdalin + H2O (R02985, EC 3.2.1.21). Catalysed by beta-glucosidase: bglS.
* (S)-3-Hydroxybutanoyl-CoA <=> Crotonoyl-CoA. (S)-3-Hydroxybutanoyl-CoA <=> Crotonoyl-CoA + H2O (R03026, EC 4.2.1.17). Catalysed by enoyl-CoA hydratase: echA (BN45_30109), echA (BN45_30570), echA (BN45_50869), echA (BN45_60020); 3-hydroxyacyl-CoA dehydrogenase / enoyl-CoA hydratase / 3-hydroxybutyryl-CoA epimerase: fadB.
* (S)-2-Methylbutanoyl-CoA <=> 2-Methylbut-2-enoyl-CoA. (S)-2-Methylbutanoyl-CoA + Acceptor <=> 2-Methylbut-2-enoyl-CoA + Reduced acceptor (R03172, EC 1.3.8.5, 1.3.8.7). Catalysed by acyl-CoA dehydrogenase: fadE; short-chain 2-methylacyl-CoA dehydrogenase: fadE (BN45_50884).
* Links (S)-2-Methylbutanoyl-CoA and CoA. (S)-2-Methylbutanoyl-CoA + Enzyme N6-(dihydrolipoyl)lysine <=> CoA + [Dihydrolipoyllysine-residue (2-methylpropanoyl)transferase] S-(2-methylbutanoyl)dihydrolipoyllysine (R03174, EC 2.3.1.168). Catalysed by 2-oxoisovalerate dehydrogenase E2 component (dihydrolipoyl transacylase): pdhC (BN45_50878).
* 5-Phosphoribosylamine <=> 5'-Phosphoribosylglycinamide. ATP + 5-Phosphoribosylamine + Glycine <=> ADP + Orthophosphate + 5'-Phosphoribosylglycinamide (R04144, EC 6.3.4.13). Catalysed by phosphoribosylamine---glycine ligase: purD (BN45_20041).
* 5'-Phosphoribosylglycinamide <=> 5'-Phosphoribosyl-N-formylglycinamide. 10-Formyltetrahydrofolate + 5'-Phosphoribosylglycinamide <=> Tetrahydrofolate + 5'-Phosphoribosyl-N-formylglycinamide (R04325, EC 2.1.2.2). Catalysed by phosphoribosylglycinamide formyltransferase 1: purN (BN45_20265).
* 5'-Phosphoribosyl-N-formylglycinamide <=> 2-(Formamido)-N1-(5'-phosphoribosyl)acetamidine. ATP + 5'-Phosphoribosyl-N-formylglycinamide + L-Glutamine + H2O <=> ADP + Orthophosphate + 2-(Formamido)-N1-(5'-phosphoribosyl)acetamidine + L-Glutamate (R04463, EC 6.3.5.3). Catalysed by phosphoribosylformylglycinamidine synthase subunit PurS: BN45_20057; phosphoribosylformylglycinamidine synthase subunit PurQ / glutaminase: purQ; phosphoribosylformylglycinamidine synthase subunit PurL: purL (BN45_20070).
* 2-(Formamido)-N1-(5'-phosphoribosyl)acetamidine <=> Aminoimidazole ribotide. ATP + 2-(Formamido)-N1-(5'-phosphoribosyl)acetamidine <=> ADP + Orthophosphate + Aminoimidazole ribotide (R04208, EC 6.3.3.1). Catalysed by phosphoribosylformylglycinamidine cyclo-ligase: purM (BN45_20076).
* Aminoimidazole ribotide <=> 5-Carboxyamino-1-(5-phospho-D-ribosyl)imidazole. ATP + Aminoimidazole ribotide + HCO3- <=> ADP + Orthophosphate + 5-Carboxyamino-1-(5-phospho-D-ribosyl)imidazole (R07404, EC 6.3.4.18). Catalysed by 5-(carboxyamino)imidazole ribonucleotide synthase: purK (BN45_60313).
* 5-Carboxyamino-1-(5-phospho-D-ribosyl)imidazole <=> 1-(5-Phospho-D-ribosyl)-5-amino-4-imidazolecarboxylate (R07405, EC 5.4.99.18). Catalysed by 5-(carboxyamino)imidazole ribonucleotide mutase: purE (BN45_60312).
* 1-(5-Phospho-D-ribosyl)-5-amino-4-imidazolecarboxylate <=> 1-(5'-Phosphoribosyl)-5-amino-4-(N-succinocarboxamide)-imidazole. ATP + 1-(5-Phospho-D-ribosyl)-5-amino-4-imidazolecarboxylate + L-Aspartate <=> ADP + Orthophosphate + 1-(5'-Phosphoribosyl)-5-amino-4-(N-succinocarboxamide)-imidazole (R04591, EC 6.3.2.6). Catalysed by phosphoribosylaminoimidazole-succinocarboxamide synthase: purC (BN45_20049).
* 1-(5'-Phosphoribosyl)-5-amino-4-(N-succinocarboxamide)-imidazole <=> 1-(5'-Phosphoribosyl)-5-amino-4-imidazolecarboxamide. 1-(5'-Phosphoribosyl)-5-amino-4-(N-succinocarboxamide)-imidazole <=> Fumarate + 1-(5'-Phosphoribosyl)-5-amino-4-imidazolecarboxamide (R04559, EC 4.3.2.2). Catalysed by adenylosuccinate lyase: BN45_20046.
* 1-(5'-Phosphoribosyl)-5-amino-4-imidazolecarboxamide <=> 1-(5'-Phosphoribosyl)-5-formamido-4-imidazolecarboxamide. 10-Formyltetrahydrofolate + 1-(5'-Phosphoribosyl)-5-amino-4-imidazolecarboxamide <=> Tetrahydrofolate + 1-(5'-Phosphoribosyl)-5-formamido-4-imidazolecarboxamide (R04560, EC 2.1.2.3). Catalysed by phosphoribosylaminoimidazolecarboxamide formyltransferase / IMP cyclohydrolase: purH.
* 5'-Phosphoribosylglycinamide <=> 5'-Phosphoribosyl-N-formylglycinamide. Formate + ATP + 5'-Phosphoribosylglycinamide <=> ADP + Orthophosphate + 5'-Phosphoribosyl-N-formylglycinamide (R06974, EC 6.3.1.21). Catalysed by phosphoribosylglycinamide formyltransferase 2: purT (BN45_10433).
* (2S,3S)-3-Hydroxy-2-methylbutanoyl-CoA <=> 2-Methylacetoacetyl-CoA. (2S,3S)-3-Hydroxy-2-methylbutanoyl-CoA + NAD+ <=> 2-Methylacetoacetyl-CoA + NADH + H+ (R04203, EC 1.1.1.35). Catalysed by 3-hydroxyacyl-CoA dehydrogenase / enoyl-CoA hydratase / 3-hydroxybutyryl-CoA epimerase: fadB.
* (2S,3S)-3-Hydroxy-2-methylbutanoyl-CoA <=> 2-Methylbut-2-enoyl-CoA. (2S,3S)-3-Hydroxy-2-methylbutanoyl-CoA <=> 2-Methylbut-2-enoyl-CoA + H2O (R04204, EC 4.2.1.17). Catalysed by enoyl-CoA hydratase: echA; 3-hydroxyacyl-CoA dehydrogenase / enoyl-CoA hydratase / 3-hydroxybutyryl-CoA epimerase: fadB.
* 2-Octaprenyl-6-methoxy-1,4-benzoquinone <=> 2-Octaprenyl-3-methyl-6-methoxy-1,4-benzoquinone. 2-Octaprenyl-6-methoxy-1,4-benzoquinone + S-Adenosyl-L-methionine <=> 2-Octaprenyl-3-methyl-6-methoxy-1,4-benzoquinone + S-Adenosyl-L-homocysteine (R04990). Catalysed by demethylmenaquinone methyltransferase / 2-methoxy-6-polyprenyl-1,4-benzoquinol methylase: ubiE.
* 1,7-Dimethylxanthine <=> 5-Acetylamino-6-formylamino-3-methyluracil (R07940, EC 2.3.1.5). Catalysed by arylamine N-acetyltransferase: nat (BN45_100065).
* dTDP-6-deoxy-beta-L-talose <=> dTDP-L-rhamnose (R10279, EC 5.1.3.25). Catalysed by dTDP-L-rhamnose 4-epimerase: BN45_10603.
* Very-long-chain acyl-CoA <=> Very-long-chain alpha-carboxyacyl-CoA. ATP + Very-long-chain acyl-CoA + HCO3- <=> ADP + Orthophosphate + Very-long-chain alpha-carboxyacyl-CoA (R13256, EC 6.4.1.-). Catalysed by acetyl-CoA/propionyl-CoA/long-chain acyl-CoA carboxylase, biotin carboxylase, biotin carboxyl carrier protein: accA; long-chain acyl-CoA carboxylase carboxyl transferase subunit: accD (BN45_110160); propionyl-CoA/long-chain acyl-CoA carboxylase carboxyl transferase subunit: accD; acyl-CoA carboxylase epsilon subunit: BN45_60319.
* Bilirubin <=> Biliverdin. Bilirubin + Oxidised coenzyme F420-(gamma-Glu)n <=> Biliverdin + Reduced coenzyme F420-(gamma-Glu)n (R12481, EC 1.3.98.-). Catalysed by F420H(2)-dependent biliverdin reductase: BN45_50381.
* Links Long-chain (3R)-3-hydroxyacyl-[acyl-carrier protein] and Long-chain trans-2-enoyl-[acyl-carrier protein]. Long-chain (3R)-3-hydroxyacyl-[acyl-carrier protein] <=> Long-chain trans-2-enoyl-[acyl-carrier protein] + H2O (R13260, EC 4.2.1.-). Catalysed by meromycolic acid (3R)-3-hydroxyacyl-[acyl-carrier protein] dehydratase HadA: BN45_10729; meromycolic acid (3R)-3-hydroxyacyl-[acyl-carrier protein] dehydratase HadB: BN45_10730.
* Links Very-long-chain (3R)-3-hydroxyacyl-[acyl-carrier protein] and Very-long-chain 3-oxoacyl-[acyl-carrier protein]. Very-long-chain (3R)-3-hydroxyacyl-[acyl-carrier protein] + NADP+ <=> Very-long-chain 3-oxoacyl-[acyl-carrier protein] + NADPH + H+ (R13263, EC 1.1.1.-). Catalysed by meromycolic acid 3-oxoacyl-[acyl-carrier protein] reductase: fabG.
* Links Very-long-chain (3R)-3-hydroxyacyl-[acyl-carrier protein] and Very-long-chain trans-2-enoyl-[acyl-carrier protein]. Very-long-chain (3R)-3-hydroxyacyl-[acyl-carrier protein] <=> Very-long-chain trans-2-enoyl-[acyl-carrier protein] + H2O (R13264, EC 4.2.1.-). Catalysed by meromycolic acid (3R)-3-hydroxyacyl-[acyl-carrier protein] dehydratase HadA: BN45_10729; meromycolic acid (3R)-3-hydroxyacyl-[acyl-carrier protein] dehydratase HadB: BN45_10730.
* Links Very-long-chain acyl-[acyl-carrier protein] and Very-long-chain trans-2-enoyl-[acyl-carrier protein]. Very-long-chain acyl-[acyl-carrier protein] + NAD+ <=> Very-long-chain trans-2-enoyl-[acyl-carrier protein] + NADH + H+ (R13265, EC 1.3.1.118). Catalysed by meromycolic acid enoyl-[acyl-carrier protein] reductase: inhA.
* Meromycolic acid <=> Meromycoloyl-[acp Pks13]. ATP + Meromycolic acid + Acyl-carrier protein <=> AMP + Diphosphate + Meromycoloyl-[acp Pks13] (R13274, EC 6.2.1.-). Catalysed by fatty acyl-AMP ligase FadD32: fadD (BN45_110162).
* Trehalose mycolic-beta-ketoester <=> Trehalose monomycolate. Trehalose monomycolate + NADP+ <=> Trehalose mycolic-beta-ketoester + NADPH + H+ (R13276). Catalysed by mycolic acid reductase: BN45_50895.
* Trehalose monomycolate <=> Trehalose dimycolate + alpha,alpha-Trehalose. 2 Trehalose monomycolate <=> alpha,alpha-Trehalose + Trehalose dimycolate (R13277, EC 2.3.1.122). Catalysed by diacylglycerol O-acyltransferase / trehalose O-mycolyltransferase / mycolyltransferase Ag85: fbpC, fbpA, fbpB.
* Trehalose dimycolate <=> Mycolic acid. Trehalose dimycolate + H2O <=> Mycolic acid + Trehalose monomycolate (R13279). Catalysed by trehalose dimycolate hydrolase: cut (BN45_70108).
* UDP-glucose <=> D-Glucose 1-phosphate. UTP + D-Glucose 1-phosphate <=> Diphosphate + UDP-glucose (R00289, EC 2.7.7.9). Catalysed by UTP--glucose-1-phosphate uridylyltransferase: galU (BN45_30021).
* UDP-glucose <=> Amylose. UDP-glucose + Amylose <=> UDP + Amylose (R00292, EC 2.4.1.11). Catalysed by glycogen synthase: BN45_60009.
* Sucrose <=> D-Fructose. Sucrose + H2O <=> D-Fructose + D-Glucose (R00801, EC 3.2.1.20). Catalysed by alpha-glucosidase: aglA (BN45_50855).
* UDP-glucose <=> alpha,alpha'-Trehalose 6-phosphate. UDP-glucose + alpha-D-Glucose 6-phosphate <=> UDP + alpha,alpha'-Trehalose 6-phosphate (R02737, EC 2.4.1.15). Catalysed by trehalose 6-phosphate synthase: otsA (BN45_70153).
* alpha,alpha'-Trehalose 6-phosphate <=> alpha,alpha-Trehalose. alpha,alpha'-Trehalose 6-phosphate + H2O <=> alpha,alpha-Trehalose + Orthophosphate (R02778, EC 3.1.3.12). Catalysed by trehalose 6-phosphate phosphatase: otsB (BN45_70011).
* (S)-3-Methyl-2-oxopentanoic acid + Enzyme N6-(lipoyl)lysine <=> [Dihydrolipoyllysine-residue (2-methylpropanoyl)transferase] S-(2-methylbutanoyl)dihydrolipoyllysine + CO2 (R04225, EC 1.2.4.4). Catalysed by 2-oxoisovalerate dehydrogenase E1 component subunit alpha: pdhA (BN45_50880); 2-oxoisovalerate dehydrogenase E1 component subunit beta: pdhB (BN45_50879).
* Prephytoene diphosphate <=> all-trans-Phytoene + Diphosphate (R07270, EC 2.5.1.32). Catalysed by 15-cis-phytoene synthase: phyA.
* Enzyme N6-(dihydrolipoyl)lysine + NAD+ <=> Enzyme N6-(lipoyl)lysine + NADH + H+ (R07618, EC 1.8.1.4). Catalysed by dihydrolipoyl dehydrogenase: lpd.
* Long-chain acyl-[acyl-carrier protein] + NAD+ <=> Long-chain trans-2-enoyl-[acyl-carrier protein] + NADH + H+ (R13261, EC 1.3.1.118). Catalysed by meromycolic acid enoyl-[acyl-carrier protein] reductase: inhA.

Other genes on the map
* ppdK (BN45_30176): Putative pyruvate, phosphate dikinase PpdK [K01006; EC 2.7.9.1]
* fabH (BN45_10598): 3-oxoacyl-[acyl-carrier-protein] synthase III FabH (beta-ketoacyl-ACP synthase III) (KAS III) [K11608; EC 2.3.1.301]
* pks (BN45_110161): Polyketide synthase Pks13 (termination polyketide synthase) [K12437]

The pathway described above: Biosynthesis of secondary metabolites - Mycobacterium canettii CIPT 140070017
KEGG pathway mcz01110

Modules complete in this genome
* Valine/isoleucine biosynthesis, pyruvate => valine / 2-oxobutanoate => isoleucine (M00019)
* Cysteine biosynthesis, serine => cysteine (M00021)
* C10-C20 isoprenoid biosynthesis, bacteria (M00364)
* C10-C20 isoprenoid biosynthesis, archaea (M00365)
* Histidine biosynthesis, PRPP => histidine (M00026)
* Glyoxylate cycle (M00012)
* Pantothenate biosynthesis, valine/L-aspartate => pantothenate (M00119)
* Threonine biosynthesis, aspartate => homoserine => threonine (M00018)
* C5 isoprenoid biosynthesis, non-mevalonate pathway (M00096)
* Leucine biosynthesis, 2-oxoisovalerate => 2-oxoisocaproate (M00432)
* Siroheme biosynthesis, glutamyl-tRNA => siroheme (M00846)
* dTDP-L-Rha biosynthesis, Glc-1P => dTDP-L-Rha (M00793)
* Ergothioneine biosynthesis, bacteria, histidine => ergothioneine (M01062)
* Ornithine-ammonia cycle (M00978)

Related pathways
* Glycolysis / Gluconeogenesis; Citrate cycle (TCA cycle); Pentose phosphate pathway; Ascorbate and aldarate metabolism; Steroid biosynthesis; Ubiquinone and other terpenoid-quinone biosynthesis; Arginine biosynthesis; Purine metabolism; Alanine, aspartate and glutamate metabolism; Glycine, serine and threonine metabolism; Monobactam biosynthesis; Cysteine and methionine metabolism; Valine, leucine and isoleucine degradation; Valine, leucine and isoleucine biosynthesis; Lysine biosynthesis; Penicillin and cephalosporin biosynthesis; Carbapenem biosynthesis; Histidine metabolism; Tryptophan metabolism; Phenylalanine, tyrosine and tryptophan biosynthesis; Novobiocin biosynthesis; Cyanoamino acid metabolism; Starch and sucrose metabolism; Streptomycin biosynthesis; Polyketide sugar unit biosynthesis; Acarbose and validamycin biosynthesis; Glycerophospholipid metabolism; alpha-Linolenic acid metabolism; Glyoxylate and dicarboxylate metabolism; Butanoate metabolism; Riboflavin metabolism; Pantothenate and CoA biosynthesis; Porphyrin metabolism; Terpenoid backbone biosynthesis; Carotenoid biosynthesis; Biosynthesis of various plant secondary metabolites; Biosynthesis of siderophore group nonribosomal peptides
